One subsystem of Path2Models BMID000000141502, a genome-scale metabolic model of Escherichia coli O139:H28 (strain E24377A / ETEC): 4 reactions and 13 genes.
The model assigns no subsystems; reactions are grouped by the KEGG pathway of their KEGG reaction, so a group may be only a fragment of its pathway. Arrows are two-way because the pipeline did not curate directions.

reaction | equation | compartment | EC | gene rule | PMID
dTDP-6-deoxy-L-talose:NADP+ 4-oxidoreductase | H(+) + dTDP-4-dehydro-6-deoxy-L-mannose(2-) + NADPH ⇌ NADP(+) + dTDP-6-deoxy-beta-L-mannose | intracellular | 1.1.1.133, 1.1.1.134 | EcE24377A_2331 or MetaCyc_GH7P_2315_MONOMER or MetaCyc_GH7P_4076_MONOMER | -
dTDP-4-dehydro-6-deoxy-D-glucose 3,5-epimerase | dTDP-4-dehydro-6-deoxy-L-mannose(2-) ⇌ dTDP-4-dehydro-6-deoxy-alpha-D-glucose | intracellular | 5.1.3.13 | EcE24377A_2329 or MetaCyc_GH7P_2313_MONOMER | -
dTDPglucose 4,6-hydro-lyase | H2O + dTDP-4-dehydro-6-deoxy-alpha-D-glucose ⇌ dTDP-alpha-D-glucose | intracellular | 4.2.1.46 | EcE24377A_2332 or EcE24377A_4299 or MetaCyc_GH7P_2316_MONOMER or MetaCyc_GH7P_4277_MONOMER | -
dTTP:alpha-D-glucose-1-phosphate thymidylyltransferase | H(+) + diphosphate(3-) + dTDP-alpha-D-glucose ⇌ H(+) + dTTP(3-) + alpha-D-glucose 1-phosphate(2-) | intracellular | 2.7.7.24, 2.7.7.33 | EcE24377A_2330 or EcE24377A_4300 or MetaCyc_GH7P_2314_MONOMER or MetaCyc_GH7P_4278_MONOMER | -

Genes: EcE24377A_2331, MetaCyc_GH7P_2315_MONOMER, MetaCyc_GH7P_4076_MONOMER, EcE24377A_2329, MetaCyc_GH7P_2313_MONOMER, EcE24377A_2332, EcE24377A_4299, MetaCyc_GH7P_2316_MONOMER, MetaCyc_GH7P_4277_MONOMER, EcE24377A_2330, EcE24377A_4300, MetaCyc_GH7P_2314_MONOMER, MetaCyc_GH7P_4278_MONOMER

Subsystem: Polyketide sugar unit biosynthesis